A KEGG organism pathway
Organism: Campylobacter coli RM5611 (Prokaryotes > Bacteria > Campylobacterota > Campylobacter)
Derived from the reference map by orthology, which does not show that the pathway is active here.

Reaction sequence 1 (genes listed for only part of it)
1. D-Glyceraldehyde 3-phosphate + Pyruvate <=> 1-Deoxy-D-xylulose 5-phosphate. Pyruvate + D-Glyceraldehyde 3-phosphate <=> 1-Deoxy-D-xylulose 5-phosphate + CO2 (R05636, EC 2.2.1.7). Catalysed by 1-deoxy-D-xylulose-5-phosphate synthase: YSU_07285.
2. 1-Deoxy-D-xylulose 5-phosphate => 2-C-Methyl-D-erythritol 4-phosphate. 2-C-Methyl-D-erythritol 4-phosphate + NADP+ <=> 1-Deoxy-D-xylulose 5-phosphate + NADPH + H+ (R05688, EC 1.1.1.267). Catalysed by 1-deoxy-D-xylulose-5-phosphate reductoisomerase: YSU_02160.
3. 2-C-Methyl-D-erythritol 4-phosphate => 4-(Cytidine 5'-diphospho)-2-C-methyl-D-erythritol. 2-C-Methyl-D-erythritol 4-phosphate + CTP <=> 4-(Cytidine 5'-diphospho)-2-C-methyl-D-erythritol + Diphosphate (R05633, EC 2.7.7.60). Catalysed by 2-C-methyl-D-erythritol 4-phosphate cytidylyltransferase / 2-C-methyl-D-erythritol 2,4-cyclodiphosphate synthase: YSU_00815.
4. 4-(Cytidine 5'-diphospho)-2-C-methyl-D-erythritol => 2-Phospho-4-(cytidine 5'-diphospho)-2-C-methyl-D-erythritol. 4-(Cytidine 5'-diphospho)-2-C-methyl-D-erythritol + ATP <=> 2-Phospho-4-(cytidine 5'-diphospho)-2-C-methyl-D-erythritol + ADP (R05634, EC 2.7.1.148). Catalysed by 4-diphosphocytidyl-2-C-methyl-D-erythritol kinase: YSU_03470.
5. 2-Phospho-4-(cytidine 5'-diphospho)-2-C-methyl-D-erythritol => 2-C-Methyl-D-erythritol 2,4-cyclodiphosphate. 2-Phospho-4-(cytidine 5'-diphospho)-2-C-methyl-D-erythritol <=> 2-C-Methyl-D-erythritol 2,4-cyclodiphosphate + CMP (R05637, EC 4.6.1.12). Catalysed by 2-C-methyl-D-erythritol 4-phosphate cytidylyltransferase / 2-C-methyl-D-erythritol 2,4-cyclodiphosphate synthase: YSU_00815.
6. 2-C-Methyl-D-erythritol 2,4-cyclodiphosphate => 1-Hydroxy-2-methyl-2-butenyl 4-diphosphate. 2-C-Methyl-D-erythritol 2,4-cyclodiphosphate + 2 Reduced ferredoxin <=> 1-Hydroxy-2-methyl-2-butenyl 4-diphosphate + H2O + 2 Oxidized ferredoxin (R08689, EC 1.17.7.1). Catalysed by (E)-4-hydroxy-3-methylbut-2-enyl-diphosphate synthase: YSU_05565. Alternatively: 1-Hydroxy-2-methyl-2-butenyl 4-diphosphate + H2O + Oxidized flavodoxin <=> 2-C-Methyl-D-erythritol 2,4-cyclodiphosphate + Reduced flavodoxin (R10859, EC 1.17.7.3). Catalysed by (E)-4-hydroxy-3-methylbut-2-enyl-diphosphate synthase: YSU_05565.
7. 1-Hydroxy-2-methyl-2-butenyl 4-diphosphate => Isopentenyl diphosphate. 1-Hydroxy-2-methyl-2-butenyl 4-diphosphate + 2 Reduced ferredoxin + 2 H+ <=> Isopentenyl diphosphate + 2 Oxidized ferredoxin + H2O (R05884, EC 1.17.7.4). Catalysed by 4-hydroxy-3-methylbut-2-en-1-yl diphosphate reductase: YSU_04395.
8. Isopentenyl diphosphate <=> Dimethylallyl diphosphate. Reaction R01123. No gene is listed for this step.

Reaction sequence 2
1. Dimethylallyl diphosphate + Isopentenyl diphosphate => Geranyl diphosphate. Dimethylallyl diphosphate + Isopentenyl diphosphate <=> Diphosphate + Geranyl diphosphate (R01658, EC 2.5.1.1). Catalysed by geranylgeranyl diphosphate synthase, type II: YSU_00565.
2. Geranyl diphosphate + Isopentenyl diphosphate => trans,trans-Farnesyl diphosphate. Geranyl diphosphate + Isopentenyl diphosphate <=> Diphosphate + trans,trans-Farnesyl diphosphate (R02003, EC 2.5.1.10). Catalysed by geranylgeranyl diphosphate synthase, type II: YSU_00565.
3. trans,trans-Farnesyl diphosphate + Isopentenyl diphosphate => Geranylgeranyl diphosphate. trans,trans-Farnesyl diphosphate + Isopentenyl diphosphate <=> Diphosphate + Geranylgeranyl diphosphate (R02061, EC 2.5.1.29). Catalysed by geranylgeranyl diphosphate synthase, type II: YSU_00565.

Further reactions
* trans-Anhydromevalonate 5-phosphate => Isopentenyl phosphate. trans-Anhydromevalonate 5-phosphate <=> Isopentenyl phosphate + CO2 (R12895, EC 4.1.1.126). Catalysed by flavin prenyltransferase: YSU_05220.
* 1-Hydroxy-2-methyl-2-butenyl 4-diphosphate => Dimethylallyl diphosphate. Dimethylallyl diphosphate + 2 Oxidized ferredoxin + H2O <=> 1-Hydroxy-2-methyl-2-butenyl 4-diphosphate + 2 Reduced ferredoxin + 2 H+ (R08210, EC 1.17.7.4). Catalysed by 4-hydroxy-3-methylbut-2-en-1-yl diphosphate reductase: YSU_04395.
* trans,trans-Farnesyl diphosphate => di-trans,poly-cis-Undecaprenyl diphosphate. trans,trans-Farnesyl diphosphate + 8 Isopentenyl diphosphate <=> di-trans,poly-cis-Undecaprenyl diphosphate + 8 Diphosphate (R06447, EC 2.5.1.31). Catalysed by undecaprenyl diphosphate synthase: YSU_04925.
* trans,trans-Farnesyl diphosphate => all-trans-Octaprenyl diphosphate. trans,trans-Farnesyl diphosphate + 5 Isopentenyl diphosphate <=> all-trans-Octaprenyl diphosphate + 5 Diphosphate (R09248, EC 2.5.1.90). Catalysed by octaprenyl-diphosphate synthase: YSU_06160.

The pathway described above: Terpenoid backbone biosynthesis - Campylobacter coli RM5611
KEGG pathway ccoi00900
Class: Metabolism > Metabolism of terpenoids and polyketides

Terpenoids, also known as isoprenoids, are a large class of natural products consisting of isoprene (C5) units. There are two biosynthetic pathways, the mevalonate pathway and the non-mevalonate pathway or the MEP/DOXP pathway, for the terpenoid building blocks: isopentenyl diphosphate (IPP) and dimethylallyl diphosphate (DMAPP). The action of prenyltransferases then generates higher-order building blocks: geranyl diphosphate (GPP), farsenyl diphosphate (FPP), and geranylgeranyl diphosphate (GGPP), which are the precursors of monoterpenoids (C10), sesquiterpenoids (C15), and diterpenoids (C20), respectively. Condensation of these building blocks gives rise to the precursors of sterols (C30) and carotenoids (C40). The MEP/DOXP pathway is absent in higher animals and fungi, but in green plants the MEP/DOXP and mevalonate pathways co-exist in separate cellular compartments. The MEP/DOXP pathway, operating in the plastids, is responsible for the formation of essential oil monoterpenes and linalyl acetate, some sesquiterpenes, diterpenes, and carotenoids and phytol. The mevalonate pathway, operating in the cytosol, gives rise to triterpenes, sterols, and most sesquiterpenes.
